A KEGG organism pathway
Organism: Pseudomonas aeruginosa PAO581 (Prokaryotes > Bacteria > other Gammaproteobacteria > Pseudomonas)
Derived from the reference map by orthology, which does not show that the pathway is active here.

## Reactions
* Chloranil => Tetrachlorohydroquinone. Tetrachlorohydroquinone + NAD+ <=> Chloranil + NADH + H+ (R11585, EC 1.1.1.404). Catalysed by tetrachlorobenzoquinone reductase: M801_3486.
* 2,5-Dichloro-carboxymethylenebut-2-en-4-olide => 2,5-Dichloro-4-oxohex-2-enedioate. 2,5-Dichloro-carboxymethylenebut-2-en-4-olide + H2O <=> 2,5-Dichloro-4-oxohex-2-enedioate (R06835, EC 3.1.1.45). Catalysed by carboxymethylenebutenolidase: M801_2629.
* Chloroacetic acid => Glycolate. Chloroacetic acid + H2O <=> Glycolate + Hydrochloric acid (R05287, EC 3.8.1.2, 3.8.1.3). Catalysed by 2-haloacid dehalogenase: dehII (M801_837); haloacetate dehalogenase: M801_2150.
* cis-2-Chloro-4-carboxymethylenebut-2-en-1,4-olide => 2-Chloromaleylacetate. cis-2-Chloro-4-carboxymethylenebut-2-en-1,4-olide + H2O <=> 2-Chloromaleylacetate (R05511, EC 3.1.1.45). Catalysed by carboxymethylenebutenolidase: M801_2629.
* trans-4-Carboxymethylenebut-2-en-4-olide => 2-Maleylacetate. trans-4-Carboxymethylenebut-2-en-4-olide + H2O <=> 2-Maleylacetate (R06838, EC 3.1.1.45). Catalysed by carboxymethylenebutenolidase: M801_2629.
* 4-Chlorocatechol => 3-Chloro-cis,cis-muconate. 4-Chlorocatechol + Oxygen <=> 3-Chloro-cis,cis-muconate (R04258, EC 1.13.11.1). Catalysed by catechol 1,2-dioxygenase: catA (M801_2443).
* cis-4-Carboxymethylenebut-2-en-4-olide => 2-Maleylacetate. cis-4-Carboxymethylenebut-2-en-4-olide + H2O <=> 2-Maleylacetate (R03893, EC 3.1.1.45). Catalysed by carboxymethylenebutenolidase: M801_2629.
* 3-Chloro-cis,cis-muconate => Protoanemonin. 3-Chloro-cis,cis-muconate <=> Protoanemonin + Hydrochloric acid + CO2 (R05390, EC 5.5.1.1). Catalysed by muconate cycloisomerase: catB (M801_2445).
* Protoanemonin => cis-Acetylacrylate. Protoanemonin + H2O <=> cis-Acetylacrylate (R05510, EC 3.1.1.45). Catalysed by carboxymethylenebutenolidase: M801_2629.
* Tetrachlorocatechol => Tetrachloro-cis,cis-muconate. Tetrachlorocatechol + Oxygen <=> Tetrachloro-cis,cis-muconate (R09134, EC 1.13.11.1). Catalysed by catechol 1,2-dioxygenase: catA.
* 2,3,5-Trichlorodienelactone => 2,3,5-Trichloromaleylacetate. 2,3,5-Trichlorodienelactone + H2O <=> 2,3,5-Trichloromaleylacetate (R09136, EC 3.1.1.45). Catalysed by carboxymethylenebutenolidase: M801_2629.

Name of this pathway: Chlorocyclohexane and chlorobenzene degradation - Pseudomonas aeruginosa PAO581
KEGG pathway paeo00361
Class: Metabolism > Xenobiotics biodegradation and metabolism
